blankName (saracardoso/Metabolic_Models): Glycerolipid metabolism
Organism: Homo sapiens
74 reactions and 66 genes.

- glyceraldehyde + H+ + NADPH → glycerol + NADP+ in the cytosol. MAR00453 (EC 1.1.1.1, 1.1.1.2, 1.1.1.21, 1.1.1.72), encoded by AKR1B1 or AKR1A1 or ADH6 or ADH1A or ADH7 or ADH1B or ADH5 or AKR1B10 or ADH4 or ADH1C. PMID 11716357, 6753936, 6815419, 8916913, 9693960. KEGG R01041; MetaNetX MNXR95711. Closed in the default model.
- glyceraldehyde + H2O + NAD+ → glycerate + 2 H+ + NADH in the cytosol. MAR00456 (EC 1.2.1.3), encoded by ALDH3A2 or ALDH2 or ALDH1B1 or ALDH9A1 or ALDH7A1. PMID 12705826, 170276, 6189823, 6285247, 8155713. KEGG R01752; MetaNetX MNXR100310. Closed in the default model.
- glycerol + NADP+ → glyceraldehyde + H+ + NADPH in the mitochondria. MAR00458 (EC 1.1.1.1, 1.1.1.2, 1.1.1.21, 1.1.1.72), encoded by AKR1B1 or AKR1A1 or ADH6 or ADH1A or ADH7 or ADH1B or ADH5 or AKR1B10 or ADH4 or ADH1C. PMID 11716357, 6753936, 6815419, 8916913, 9693960. KEGG R01041; MetaNetX MNXR95711. Closed in the default model.
- glyceraldehyde + H2O + NAD+ → glycerate + 2 H+ + NADH in the mitochondria. MAR00459 (EC 1.2.1.3), encoded by ALDH3A2 or ALDH2 or ALDH1B1 or ALDH9A1 or ALDH7A1. PMID 12705826, 170276, 6189823, 6285247, 8155713. KEGG R01752; MetaNetX MNXR100310. Closed in the default model.
- lauroyl-CoA + sn-glycerol-3-phosphate → 1-acylglycerol-3P-laur + CoA in the cytosol. MAR00486 (EC 2.3.1.15), encoded by GPAM or GPAT3 or GPAT4 or GPAT2. PMID 12573444, 17170135, 17389595. Closed in the default model.
- sn-glycerol-3-phosphate + tridecanoyl-CoA → 1-acylglycerol-3P-tridec + CoA in the cytosol. MAR00487 (EC 2.3.1.15), encoded by GPAM or GPAT3 or GPAT4 or GPAT2. PMID 12573444, 17170135, 17389595. Closed in the default model.
- myristoyl-CoA + sn-glycerol-3-phosphate → 1-acylglycerol-3P-myrist + CoA in the cytosol. MAR00488 (EC 2.3.1.15), encoded by GPAM or GPAT3 or GPAT4 or GPAT2. PMID 12573444, 17170135, 17389595. Closed in the default model.
- (9E)-tetradecenoyl-CoA + sn-glycerol-3-phosphate → 1-acylglycerol-3P-9-tetrade + CoA in the cytosol. MAR00489 (EC 2.3.1.15), encoded by GPAM or GPAT3 or GPAT4 or GPAT2. PMID 12573444, 17170135, 17389595. Closed in the default model.
- (7Z)-tetradecenoyl-CoA + sn-glycerol-3-phosphate → 1-acylglycerol-3P-7-tetrade + CoA in the cytosol. MAR00490 (EC 2.3.1.15), encoded by GPAM or GPAT3 or GPAT4 or GPAT2. PMID 12573444, 17170135, 17389595. Closed in the default model.
- 5-tetradecenoyl-CoA + sn-glycerol-3-phosphate → 1-acylglycerol-3P-5-tetrade + CoA in the cytosol. MAR00491 (EC 2.3.1.15), encoded by GPAM or GPAT3 or GPAT4 or GPAT2. PMID 12573444, 17170135, 17389595. Closed in the default model.
- pentadecanoyl-CoA + sn-glycerol-3-phosphate → 1-acylglycerol-3P-pentade + CoA in the cytosol. MAR00492 (EC 2.3.1.15), encoded by GPAM or GPAT3 or GPAT4 or GPAT2. PMID 12573444, 17170135, 17389595. Closed in the default model.
- palmitoyl-CoA + sn-glycerol-3-phosphate → 1-acylglycerol-3P-palm + CoA in the cytosol. MAR00493 (EC 2.3.1.15), encoded by GPAM or GPAT3 or GPAT4 or GPAT2. PMID 12573444, 17170135, 17389595. Closed in the default model.
- palmitoleoyl-CoA + sn-glycerol-3-phosphate → 1-acylglycerol-3P-palmn + CoA in the cytosol. MAR00494 (EC 2.3.1.15), encoded by GPAM or GPAT3 or GPAT4 or GPAT2. PMID 12573444, 17170135, 17389595. Closed in the default model.
- 7-hexadecenoyl-CoA + sn-glycerol-3-phosphate → 1-acylglycerol-3P-7-hexade + CoA in the cytosol. MAR00495 (EC 2.3.1.15), encoded by GPAM or GPAT3 or GPAT4 or GPAT2. PMID 12573444, 17170135, 17389595. Closed in the default model.
- heptadecanoyl-CoA + sn-glycerol-3-phosphate → 1-acylglycerol-3P-heptade + CoA in the cytosol. MAR00496 (EC 2.3.1.15), encoded by GPAM or GPAT3 or GPAT4 or GPAT2. PMID 12573444, 17170135, 17389595. Closed in the default model.
- (10Z)-heptadecenoyl-CoA + sn-glycerol-3-phosphate → 1-acylglycerol-3P-10-heptade + CoA in the cytosol. MAR00497 (EC 2.3.1.15), encoded by GPAM or GPAT3 or GPAT4 or GPAT2. PMID 12573444, 17170135, 17389595. Closed in the default model.
- 9-heptadecenoyl-CoA + sn-glycerol-3-phosphate → 1-acylglycerol-3P-9-heptade + CoA in the cytosol. MAR00498 (EC 2.3.1.15), encoded by GPAM or GPAT3 or GPAT4 or GPAT2. PMID 12573444, 17170135, 17389595. Closed in the default model.
- sn-glycerol-3-phosphate + stearoyl-CoA → 1-acylglycerol-3P-stea + CoA in the cytosol. MAR00499 (EC 2.3.1.15), encoded by GPAM or GPAT3 or GPAT4 or GPAT2. PMID 12573444, 17170135, 17389595. Closed in the default model.
- (13Z)-octadecenoyl-CoA + sn-glycerol-3-phosphate → 1-acylglycerol-3P-13-octade + CoA in the cytosol. MAR00500 (EC 2.3.1.15), encoded by GPAM or GPAT3 or GPAT4 or GPAT2. PMID 12573444, 17170135, 17389595. Closed in the default model.
- cis-vaccenoyl-CoA + sn-glycerol-3-phosphate → 1-acylglycerol-3P-cis-vac + CoA in the cytosol. MAR00501 (EC 2.3.1.15), encoded by GPAM or GPAT3 or GPAT4 or GPAT2. PMID 12573444, 17170135, 17389595. Closed in the default model.
- oleoyl-CoA + sn-glycerol-3-phosphate → 1-acylglycerol-3P-ol + CoA in the cytosol. MAR00502 (EC 2.3.1.15), encoded by GPAM or GPAT3 or GPAT4 or GPAT2. PMID 12573444, 17170135, 17389595. Closed in the default model.
- (9E)-octadecenoyl-CoA + sn-glycerol-3-phosphate → 1-acylglycerol-3P-9-octade + CoA in the cytosol. MAR00503 (EC 2.3.1.15), encoded by GPAM or GPAT3 or GPAT4 or GPAT2. PMID 12573444, 17170135, 17389595. Closed in the default model.
- (7Z)-octadecenoyl-CoA + sn-glycerol-3-phosphate → 1-acylglycerol-3P-7-octade + CoA in the cytosol. MAR00504 (EC 2.3.1.15), encoded by GPAM or GPAT3 or GPAT4 or GPAT2. PMID 12573444, 17170135, 17389595. Closed in the default model.
- (6Z,9Z)-octadecadienoyl-CoA + sn-glycerol-3-phosphate → 1-acylglycerol-3P-6,9-octa + CoA in the cytosol. MAR00505 (EC 2.3.1.15), encoded by GPAM or GPAT3 or GPAT4 or GPAT2. PMID 12573444, 17170135, 17389595. Closed in the default model.
- nonadecanoyl-CoA + sn-glycerol-3-phosphate → 1-acylglycerol-3P-nanode + CoA in the cytosol. MAR00506 (EC 2.3.1.15), encoded by GPAM or GPAT3 or GPAT4 or GPAT2. Closed in the default model.
- eicosanoyl-CoA + sn-glycerol-3-phosphate → 1-acylglycerol-3P-eico + CoA in the cytosol. MAR00507 (EC 2.3.1.15), encoded by GPAM or GPAT3 or GPAT4 or GPAT2. PMID 12573444, 17170135, 17389595. Closed in the default model.
- (13Z)-eicosenoyl-CoA + sn-glycerol-3-phosphate → 1-acylglycerol-3P-13-eicose + CoA in the cytosol. MAR00508 (EC 2.3.1.15), encoded by GPAM or GPAT3 or GPAT4 or GPAT2. PMID 12573444, 17170135, 17389595. Closed in the default model.
- (11Z)-eicosenoyl-CoA + sn-glycerol-3-phosphate → 1-acylglycerol-3P-11-eico + CoA in the cytosol. MAR00509 (EC 2.3.1.15), encoded by GPAM or GPAT3 or GPAT4 or GPAT2. PMID 12573444, 17170135, 17389595. Closed in the default model.
- 9-eicosenoyl-CoA + sn-glycerol-3-phosphate → 1-acylglycerol-3P-9-eicose + CoA in the cytosol. MAR00510 (EC 2.3.1.15), encoded by GPAM or GPAT3 or GPAT4 or GPAT2. PMID 12573444, 17170135, 17389595. Closed in the default model.
- (8Z,11Z)-eicosadienoyl-CoA + sn-glycerol-3-phosphate → 1-acylglycerol-3P-8,11-eico + CoA in the cytosol. MAR00511 (EC 2.3.1.15), encoded by GPAM or GPAT3 or GPAT4 or GPAT2. PMID 12573444, 17170135, 17389595. Closed in the default model.
- (5Z,8Z,11Z)-eicosatrienoyl-CoA + sn-glycerol-3-phosphate → 1-acylglycerol-3P-5,8,11-eico + CoA in the cytosol. MAR00512 (EC 2.3.1.15), encoded by GPAM or GPAT3 or GPAT4 or GPAT2. PMID 12573444, 17170135, 17389595. Closed in the default model.
- heneicosanoyl-CoA + sn-glycerol-3-phosphate → 1-acylglycerol-3P-heneico + CoA in the cytosol. MAR00513 (EC 2.3.1.15), encoded by GPAM or GPAT3 or GPAT4 or GPAT2. Closed in the default model.
- docosanoyl-CoA + sn-glycerol-3-phosphate → 1-acylglycerol-3P-docosa + CoA in the cytosol. MAR00514 (EC 2.3.1.15), encoded by GPAM or GPAT3 or GPAT4 or GPAT2. PMID 12573444, 17170135, 17389595. Closed in the default model.
- (13Z)-docosenoyl-CoA + sn-glycerol-3-phosphate → 1-acylglycerol-3P-13-docose + CoA in the cytosol. MAR00515 (EC 2.3.1.15), encoded by GPAM or GPAT3 or GPAT4 or GPAT2. PMID 12573444, 17170135, 17389595. Closed in the default model.
- (11Z)-docosenoyl-CoA + sn-glycerol-3-phosphate → 1-acylglycerol-3P-11-docose + CoA in the cytosol. MAR00516 (EC 2.3.1.15), encoded by GPAM or GPAT3 or GPAT4 or GPAT2. PMID 12573444, 17170135, 17389595. Closed in the default model.
- sn-glycerol-3-phosphate + tricosanoyl-CoA → 1-acylglycerol-3P-trico + CoA in the cytosol. MAR00517 (EC 2.3.1.15), encoded by GPAM or GPAT3 or GPAT4 or GPAT2. PMID 12573444, 17170135, 17389595. Closed in the default model.
- sn-glycerol-3-phosphate + tetracosanoyl-CoA → 1-acylglycerol-3P-tetraco + CoA in the cytosol. MAR00518 (EC 2.3.1.15), encoded by GPAM or GPAT3 or GPAT4 or GPAT2. PMID 12573444, 17170135, 17389595. Closed in the default model.
- (15Z)-tetracosenoyl-CoA + sn-glycerol-3-phosphate → 1-acylglycerol-3P-15-tetra + CoA in the cytosol. MAR00519 (EC 2.3.1.15), encoded by GPAM or GPAT3 or GPAT4 or GPAT2. PMID 12573444, 17170135, 17389595. Closed in the default model.
- hexacosanoyl-CoA + sn-glycerol-3-phosphate → 1-acylglycerol-3P-hexacosa + CoA in the cytosol. MAR00520 (EC 2.3.1.15), encoded by GPAM or GPAT3 or GPAT4 or GPAT2. PMID 12573444, 17170135, 17389595. Closed in the default model.
- hexacosenoyl-CoA + sn-glycerol-3-phosphate → 1-acylglycerol-3P-hexecose + CoA in the cytosol. MAR00521 (EC 2.3.1.15), encoded by GPAM or GPAT3 or GPAT4 or GPAT2. PMID 12573444, 17170135, 17389595. Closed in the default model.
- linolenoyl-CoA + sn-glycerol-3-phosphate → 1-acylglycerol-3P-linolen + CoA in the cytosol. MAR00522 (EC 2.3.1.15), encoded by GPAM or GPAT3 or GPAT4 or GPAT2. PMID 12573444, 17170135, 17389595. Closed in the default model.
- (6Z,9Z,12Z,15Z)-octadecatetraenoyl-CoA + sn-glycerol-3-phosphate → 1-acylglycerol-3P-6,9,12,15-octa + CoA in the cytosol. MAR00523 (EC 2.3.1.15), encoded by GPAM or GPAT3 or GPAT4 or GPAT2. PMID 12573444, 17170135, 17389595. Closed in the default model.
- (8Z,11Z,14Z,17Z)-eicosatetraenoyl-CoA + sn-glycerol-3-phosphate → 1-acylglycerol-3P-8,11,14,17-eico + CoA in the cytosol. MAR00524 (EC 2.3.1.15), encoded by GPAM or GPAT3 or GPAT4 or GPAT2. PMID 12573444, 17170135, 17389595. Closed in the default model.
- (5Z,8Z,11Z,14Z,17Z)-eicosapentaenoyl-CoA + sn-glycerol-3-phosphate → 1-acylglycerol-3P-5,8,11,14,17-eico + CoA in the cytosol. MAR00525 (EC 2.3.1.15), encoded by GPAM or GPAT3 or GPAT4 or GPAT2. PMID 12573444, 17170135, 17389595. Closed in the default model.
- (7Z,10Z,13Z,16Z,19Z)-docosapentaenoyl-CoA + sn-glycerol-3-phosphate → 1-acylglycerol-3P-7,10,13,16,19-docosa + CoA in the cytosol. MAR00526 (EC 2.3.1.15), encoded by GPAM or GPAT3 or GPAT4 or GPAT2. PMID 12573444, 17170135, 17389595. Closed in the default model.
- (9Z,12Z,15Z,18Z,21Z)-tetracosapentaenoyl-CoA + sn-glycerol-3-phosphate → 1-acylglycerol-3P-9,12,15,18,21-tetra + CoA in the cytosol. MAR00527 (EC 2.3.1.15), encoded by GPAM or GPAT3 or GPAT4 or GPAT2. PMID 12573444, 17170135, 17389595. Closed in the default model.
- (6Z,9Z,12Z,15Z,18Z,21Z)-tetracosahexaenoyl-CoA + sn-glycerol-3-phosphate → 1-acylglycerol-3P-6,9,12,15,18,21-tetra + CoA in the cytosol. MAR00528 (EC 2.3.1.15), encoded by GPAM or GPAT3 or GPAT4 or GPAT2. PMID 12573444, 17170135, 17389595. Closed in the default model.
- (4Z,7Z,10Z,13Z,16Z,19Z)-docosahexaenoyl-CoA + sn-glycerol-3-phosphate → 1-acylglycerol-3P-4,7,10,13,16,19-doco + CoA in the cytosol. MAR00529 (EC 2.3.1.15), encoded by GPAM or GPAT3 or GPAT4 or GPAT2. PMID 12573444, 17170135, 17389595. Closed in the default model.
- (11Z,14Z,17Z)-eicosatrienoyl-CoA + sn-glycerol-3-phosphate → 1-acylglycerol-3P-11,14,17-eico + CoA in the cytosol. MAR00530 (EC 2.3.1.15), encoded by GPAM or GPAT3 or GPAT4 or GPAT2. PMID 12573444, 17170135, 17389595. Closed in the default model.
- 13,16,19-docosatrienoyl-CoA + sn-glycerol-3-phosphate → 1-acylglycerol-3P-13,16,19-doco + CoA in the cytosol. MAR00531 (EC 2.3.1.15), encoded by GPAM or GPAT3 or GPAT4 or GPAT2. PMID 12573444, 17170135, 17389595. Closed in the default model.
- 10,13,16,19-docosatetraenoyl-CoA + sn-glycerol-3-phosphate → 1-acylglycerol-3P-10,13,16,19-doco + CoA in the cytosol. MAR00532 (EC 2.3.1.15), encoded by GPAM or GPAT3 or GPAT4 or GPAT2. PMID 12573444, 17170135, 17389595. Closed in the default model.
- 12,15,18,21-tetracosatetraenoyl-CoA + sn-glycerol-3-phosphate → 1-acylglycerol-3P-12,15,18,21-tetra + CoA in the cytosol. MAR00533 (EC 2.3.1.15), encoded by GPAM or GPAT3 or GPAT4 or GPAT2. PMID 12573444, 17170135, 17389595. Closed in the default model.
- linoleoyl-CoA + sn-glycerol-3-phosphate → 1-acylglycerol-3P-lin + CoA in the cytosol. MAR00534 (EC 2.3.1.15), encoded by GPAM or GPAT3 or GPAT4 or GPAT2. PMID 12573444, 17170135, 17389595. Closed in the default model.
- gamma-linolenoyl-CoA + sn-glycerol-3-phosphate → 1-acylglycerol-3P-gamma-lin + CoA in the cytosol. MAR00535 (EC 2.3.1.15), encoded by GPAM or GPAT3 or GPAT4 or GPAT2. PMID 12573444, 17170135, 17389595. Closed in the default model.
- dihomo-gamma-linolenoyl-CoA + sn-glycerol-3-phosphate → 1-acylglycerol-3P-dihomo-gamma + CoA in the cytosol. MAR00536 (EC 2.3.1.15), encoded by GPAM or GPAT3 or GPAT4 or GPAT2. PMID 12573444, 17170135, 17389595. Closed in the default model.
- arachidonyl-CoA + sn-glycerol-3-phosphate → 1-acylglycerol-3P-arach + CoA in the cytosol. MAR00537 (EC 2.3.1.15), encoded by GPAM or GPAT3 or GPAT4 or GPAT2. PMID 12573444, 17170135, 17389595. Closed in the default model.
- (7Z,10Z,13Z,16Z)-docosatetraenoyl-CoA + sn-glycerol-3-phosphate → 1-acylglycerol-3P-7,10,13,16-docosa + CoA in the cytosol. MAR00538 (EC 2.3.1.15), encoded by GPAM or GPAT3 or GPAT4 or GPAT2. PMID 12573444, 17170135, 17389595. Closed in the default model.
- (9Z,12Z,15Z,18Z)-tetracosatetraenoyl-CoA + sn-glycerol-3-phosphate → 1-acylglycerol-3P-9,12,15,18-tetraco + CoA in the cytosol. MAR00539 (EC 2.3.1.15), encoded by GPAM or GPAT3 or GPAT4 or GPAT2. PMID 12573444, 17170135, 17389595. Closed in the default model.
- (6Z,9Z,12Z,15Z,18Z)-tetracosapentaenoyl-CoA + sn-glycerol-3-phosphate → 1-acylglycerol-3P-6,9,12,15,18-tetraco + CoA in the cytosol. MAR00540 (EC 2.3.1.15), encoded by GPAM or GPAT3 or GPAT4 or GPAT2. PMID 12573444, 17170135, 17389595. Closed in the default model.
- (4Z,7Z,10Z,13Z,16Z)-docosapentaenoyl-CoA + sn-glycerol-3-phosphate → 1-acylglycerol-3P-4,7,10,13,16-docosa + CoA in the cytosol. MAR00541 (EC 2.3.1.15), encoded by GPAM or GPAT3 or GPAT4 or GPAT2. PMID 12573444, 17170135, 17389595. Closed in the default model.
- (11Z,14Z)-eicosadienoyl-CoA + sn-glycerol-3-phosphate → 1-acylglycerol-3P-11,14-eicosa + CoA in the cytosol. MAR00542 (EC 2.3.1.15), encoded by GPAM or GPAT3 or GPAT4 or GPAT2. PMID 12573444, 17170135, 17389595. Closed in the default model.
- (13Z,16Z)-docosadienoyl-CoA + sn-glycerol-3-phosphate → 1-acylglycerol-3P-13,16-docosa + CoA in the cytosol. MAR00543 (EC 2.3.1.15), encoded by GPAM or GPAT3 or GPAT4 or GPAT2. PMID 12573444, 17170135, 17389595. Closed in the default model.
- 10,13,16-docosatrienoyl-CoA + sn-glycerol-3-phosphate → 1-acylglycerol-3P-10,13,16-docosa + CoA in the cytosol. MAR00544 (EC 2.3.1.15), encoded by GPAM or GPAT3 or GPAT4 or GPAT2. PMID 12573444, 17170135, 17389595. Closed in the default model.
- 1-acylglycerol-LD-TG1 pool + ATP → ADP + H+ + 1-acylglycerol-3P pool in the cytosol. MAR00673 (EC 2.7.1.94), encoded by AGK. KEGG R02757; MetaNetX MNXR107708. Closed in the default model.
- 1-acylglycerol-3P pool + acyl-CoA pool → CoA + phosphatidate-LD-TAG pool in the cytosol. MAR00588 (EC 2.3.1.51), encoded by ABHD5 or AGPAT4 or MBOAT2 or AGPAT5 or AGPAT3 or AGPAT2 or MBOAT1 or LCLAT1 or AGPAT1. PMID 16620771. KEGG R02241.
- H2O + phosphatidate-LD-TAG pool → 1,2-diacylglycerol-LD-TAG pool + Pi in the cytosol. MAR00596 (EC 3.1.3.4), encoded by PLPP1 or LPIN2 or PLPPR2 or PLPPR4 or PLPPR3 or LPIN3 or LPIN1 or PLPP2 or PLPP5 or PLPP3 or PLPP4. PMID 15258914, 8403799. KEGG R02239.
- 1-acylglycerol-LD-PC pool + ATP → ADP + H+ + 1-acylglycerol-3P pool in the cytosol. MAR00674 (EC 2.7.1.94), encoded by AGK. KEGG R02757. Closed in the default model.
- 1-acylglycerol-LD-PE pool + ATP → ADP + H+ + 1-acylglycerol-3P pool in the cytosol. MAR00675 (EC 2.7.1.94), encoded by AGK. KEGG R02757. Closed in the default model.
- 1-acylglycerol-LD-PS pool + ATP → ADP + H+ + 1-acylglycerol-3P pool in the cytosol. MAR00676 (EC 2.7.1.94), encoded by AGK. KEGG R02757. Closed in the default model.
- 1-acylglycerol-LD-PI pool + ATP → ADP + H+ + 1-acylglycerol-3P pool in the cytosol. MAR00677 (EC 2.7.1.94), encoded by AGK. KEGG R02757.
- 1-acylglycerol-LD-SM pool + ATP → ADP + H+ + 1-acylglycerol-3P pool in the cytosol. MAR00678 (EC 2.7.1.94), encoded by AGK. KEGG R02757. Closed in the default model.
- ethanolamine-phosphate + H2O → acetaldehyde + H+ + NH3 + Pi in the cytosol. MAR04296 (EC 4.2.3.2), encoded by ETNPPL. PMID 5498429. Rhea 17890, 17889; KEGG R00748; MetaNetX MNXR105311. Closed in the default model.
- DHAP + H2O → glycerone + Pi in the extracellular. MAR04390 (EC 3.1.3.1), encoded by ALPL or ALPP or ALPG or ALPI. PMID 1730777, 3042787. KEGG R01010; MetaNetX MNXR95764. Closed in the default model.
- H2O + PC-LD pool → 2-lysolecithin pool + H+ + fatty acid pool in the lysosome. MAR05254 (EC 3.1.1.4), encoded by PLA2G10 or PLA2G3 or PLA2G4C or PLA2G4A or PLA2G2D or PLA2G12A or PLA2G5 or PLA2G12B or PLA2G2F or PLA2G4D or PLB1 or PLA2G4F or JMJD7-PLA2G4B or PLA2G1B or PLAAT3 or PLA2G6 or PLA2G2C or PLA2G4E or PLA2G2A or PLA2G2E or PLA2G4B. PMID 11275266, 14744027, 7356635. KEGG R01315. Closed in the default model.

Genes: AKR1B1, AKR1A1, ADH6, ADH1A, ADH7, ADH1B, ADH5, AKR1B10, ADH4, ADH1C, ALDH3A2, ALDH2, ALDH1B1, ALDH9A1, ALDH7A1, GPAM, GPAT3, GPAT4, GPAT2, ABHD5, AGPAT4, MBOAT2, AGPAT5, AGPAT3, AGPAT2, MBOAT1, LCLAT1, AGPAT1, PLPP1, LPIN2, PLPPR2, PLPPR4, PLPPR3, LPIN3, LPIN1, PLPP2, PLPP5, PLPP3, PLPP4, AGK, ETNPPL, ALPL, ALPP, ALPG, ALPI, PLA2G10, PLA2G3, PLA2G4C, PLA2G4A, PLA2G2D, PLA2G12A, PLA2G5, PLA2G12B, PLA2G2F, PLA2G4D, PLB1, PLA2G4F, JMJD7-PLA2G4B, PLA2G1B, PLAAT3, PLA2G6, PLA2G2C, PLA2G4E, PLA2G2A, PLA2G2E, PLA2G4B